Cardiolipin Biosynthesis CL(i-15:0/a-21:0/24:0/a-25:0) (SMP0371031)

Organism: Homo sapiens
Category: Metabolite Pathway / Metabolic

Summary
Cardiolipin (CL) is an important component of the inner mitochondrial membrane where it constitutes about 20% of the total lipid composition. It is essential for the optimal function of numerous enzymes that are involved in mitochondrial energy metabolism (Wikipedia). Cardiolipin biosynthesis occurs mainly in the mitochondria, but there also exists an alternative synthesis route for CDP-diacylglycerol that takes place in the endoplasmic reticulum. This second route may supplement this pathway. All membrane-localized enzymes are coloured dark green in the image. First, dihydroxyacetone phosphate (or glycerone phosphate) from glycolysis is used by the cytosolic enzyme glycerol-3-phosphate dehydrogenase [NAD(+)] to synthesize sn-glycerol 3-phosphate. Second, the mitochondrial outer membrane enzyme glycerol-3-phosphate acyltransferase esterifies an acyl-group to the sn-1 position of sn-glycerol 3-phosphate to form 1-acyl-sn-glycerol 3-phosphate (lysophosphatidic acid or LPA). Third, the enzyme 1-acyl-sn-glycerol-3-phosphate acyltransferase converts LPA into phosphatidic acid (PA or 1,2-diacyl-sn-glycerol 3-phosphate) by esterifying an acyl-group to the sn-2 position of the glycerol backbone. PA is then transferred to the inner mitochondrial membrane to continue cardiolipin synthesis. Fourth, magnesium-dependent phosphatidate cytidylyltransferase catalyzes the conversion of PA into CDP-diacylglycerol. Fifth, CDP-diacylglycerol--glycerol-3-phosphate 3-phosphatidyltransferase synthesizes phosphatidylglycerophosphate (PGP). Sixth, phosphatidylglycerophosphatase and protein-tyrosine phosphatase dephosphorylates PGP to form phosphatidylglycerol (PG). Last, cardiolipin synthase catalyzes the synthesis of cardiolipin by transferring a phosphatidyl group from a second CDP-diacylglycerol to PG. It requires a divalent metal cation cofactor.

Reactions among these elements
1. Dihydroxyacetone phosphate + NADH => Glycerol 3-phosphate + NAD; enzyme: Glycerol-3-phosphate dehydrogenase [NAD(+)], cytoplasmic (GPD1)
2. Isopentadecanoyl-CoA + Glycerol 3-phosphate => Coenzyme A + LysoPA(i-15:0/0:0); enzyme: Glycerol-3-phosphate acyltransferase

Proteins
Glycerol-3-phosphate dehydrogenase [NAD(+)], cytoplasmic (GPD1, P21695); 1-Acyl-sn-glycerol-3-phosphate acyltransferase epsilon (AGPAT5, Q9NUQ2); Phosphatidate cytidylyltransferase 2 (CDS2, O95674); CDP-diacylglycerol--glycerol-3-phosphate 3-phosphatidyltransferase, mitochondrial (PGS1, Q32NB8); Phosphatidylglycerophosphatase and protein-tyrosine phosphatase 1 (PTPMT1, Q8WUK0); Cardiolipin synthase (CRLS1, Q9UJA2); Glycerol-3-phosphate acyltransferase

Genes in the diagram
GPAM

Metabolites
Anteisoheneicosanoyl-CoA; CDP-DG(i-15:0/a-21:0); Coenzyme A; Cytidine monophosphate; Cytidine triphosphate; Dihydroxyacetone phosphate; Glycerol 3-phosphate; Hydrogen Ion; Isopentadecanoyl-CoA; LysoPA(i-15:0/0:0); NAD; NADH; PG(16:0/16:0); Phosphate; Pyrophosphate; Water

References
PMID 16678169, PMID 21173190, PMID 22409430, PMID 16460752, PMID 24549054, PMID 7772607, PMID 14702039, PMID 17974005